Path2Models BMID000000142607: Porphyrin and chlorophyll metabolism
Organism: Bifidobacterium breve (strain NCIMB 8807 / UCC2003)
3 reactions and 3 genes.
The model assigns no subsystems; reactions are grouped by the KEGG pathway of their KEGG reaction, so a group may be only a fragment of its pathway. Arrows are two-way because the pipeline did not curate directions.

1. L-glutamate:tRNA(Glu) ligase (AMP-forming), EC 6.1.1.17, 6.1.1.24
   ATP + L-glutamate + tRNA(Glu) <-> diphosphate(3-) + AMP + L-glutamyl-tRNA(Glu)  (intracellular)
   Genes: Bbr_0196 or Bbr_1780
   KEGG R05578

2. coproporphyrinogen-III:S-adenosyl-L-methionine oxidoreductase(decarboxylating), EC 1.3.99.22
   2 CO(2) + 2 5'-deoxyadenosine + protoporphyrinogen(2-) + 2 L-methionine zwitterion <-> 2 S-adenosyl-L-methionine + coproporphyrinogen III(4-)  (intracellular)
   Genes: Bbr_0932
   KEGG R06895

3. Coproporphyrinogen:oxygen oxidoreductase(decarboxylating), EC 1.3.3.3
   2 H(+) + dioxygen + coproporphyrinogen III(4-) <-> 2 CO(2) + 2 H2O + protoporphyrinogen(2-)  (intracellular)
   Genes: Bbr_0932
   KEGG R03220

Genes: Bbr_0932, Bbr_0196, Bbr_1780